D-Arginine and D-ornithine metabolism in Mycoplasmopsis agalactiae PG2
Subsystem of KBase model GCF_000063605.1, a genome-scale metabolic model of Mycoplasmopsis agalactiae PG2. It holds 3 reactions.
The model file names no subsystems; reactions are grouped by the subsystem or pathway that their identifiers have in BiGG, VMH, KEGG or MetaCyc, so a group may be only a fragment of its pathway.

reaction | equation | compartment | EC | gene rule | PMID
D-threo-2,4-diaminopentanoate:NAD+ oxidoreductase (deaminating) | NADH + NH3 + H+ + 2-Amino-4-oxopentanoate → H2O + NAD + 2,4-Diaminopentanoate | cytosol | 1.4.1.12 | - | -
D-Ornithine 4,5-aminomutase | 2,4-Diaminopentanoate → D-Ornithine | cytosol | 5.4.3.5 | - | -
ornithine racemase | D-Ornithine → Ornithine | cytosol | 5.1.1.10, 5.1.1.12, 5.1.1.9 | - | -